AGORA2 Bacillus cereus HuA2 1: Terpenoid backbone biosynthesis
Organism: Bacillus cereus HuA2 1
18 reactions and 19 genes.

1. 1-deoxy-D-xylulose 5-phosphate synthase, EC 4.1.3.37
   Glyceraldehyde 3-phosphate + H+ + Pyruvate → CO2 + 1-deoxy-D-xylulose 5-phosphate  (cytosol)
   Genes: 1053201.3.3872.peg

2. 1-deoxy-D-xylulose reductoisomerase, reversible, EC 1.1.1.267
   1-deoxy-D-xylulose 5-phosphate + H+ + NADPH ⇌ 2-C-methyl-D-erythritol 4-phosphate + NADP+  (cytosol)
   Genes: (IG3_RS16570 or IG3_RS13810) or (WP_002137932.1 or WP_000241776.1)

3. 2-C-methyl-D-erythritol 4-phosphate cytidylyltransferase, EC 2.7.7.60
   2-C-methyl-D-erythritol 4-phosphate + CTP + H+ → 4-(cytidine 5-diphospho)-2-C-methyl-D-erythritol + Diphosphate  (cytosol)
   Genes: WP_002139948.1 or IG3_RS30400

4. 4-(cytidine 5-diphospho)-2-C-methyl-D-erythritol kinase, EC 2.7.1.148
   4-(cytidine 5-diphospho)-2-C-methyl-D-erythritol + ATP → 2-phospho-4-(cytidine 5-diphospho)-2-C-methyl-D-erythritol + ADP + H+  (cytosol)
   Genes: IG3_RS22440

5. 2-C-methyl-D-erythritol 2,4-cyclodiphosphate synthase, EC 4.6.1.12
   2-phospho-4-(cytidine 5-diphospho)-2-C-methyl-D-erythritol → 2-C-methyl-D-erythritol 2,4-cyclodiphosphate + CMP  (cytosol)
   Genes: WP_000488386.1 or IG3_RS30395

6. 2C-methyl-D-erythritol 2,4 cyclodiphosphate dehydratase, EC 1.17.7.1
   2-C-methyl-D-erythritol 2,4-cyclodiphosphate + NADH → 1-hydroxy-2-methyl-2-(E)-butenyl 4-diphosphate + H2O + NAD+  (cytosol)
   Genes: IG3_RS19210

7. 1-hydroxy-2-methyl-2-(E)-butenyl 4-diphosphate reductase (dmpp), EC 1.17.1.2
   1-hydroxy-2-methyl-2-(E)-butenyl 4-diphosphate + H+ + NADH → Dimethylallyl diphosphate + H2O + NAD+  (cytosol)
   Genes: WP_002138369.1 or IG3_RS19255

8. 4-hydroxy-3-methylbut-2-enyl diphosphate reductase (NADP), reversible, EC 1.17.1.2
   1-hydroxy-2-methyl-2-(E)-butenyl 4-diphosphate + H+ + NADPH ⇌ Dimethylallyl diphosphate + H2O + NADP+  (cytosol)
   Genes: WP_002138369.1 or IG3_RS19255

9. dimethylallyl-diphosphate:leachianone-G 2-dimethylallyltransferase
   Dimethylallyl diphosphate + Leachianone G ⇌ Diphosphate + Sophoraflavanone G  (cytosol)
   Genes: IG3_RS15970

10. dimethylallyl-diphosphate:naringenin 8-dimethylallyltransferase
   Dimethylallyl diphosphate + Naringenin ⇌ Flavaprenin + Diphosphate  (cytosol)
   Genes: IG3_RS22070

11. 1-hydroxy-2-methyl-2-(E)-butenyl 4-diphosphate reductase (ipdp), EC 1.17.1.2
   1-hydroxy-2-methyl-2-(E)-butenyl 4-diphosphate + H+ + NADH → H2O + Isopentenyl diphosphate + NAD+  (cytosol)
   Genes: IG3_RS19255 or WP_002138369.1

12. geranylgeranyltranstransferase, EC 2.5.1.81
   2-trans,6-trans,10-trans-geranylgeranyl diphosphate(3-) + Isopentenyl diphosphate → all-trans-Pentaprenyl diphosphate + Diphosphate  (cytosol)
   Genes: (WP_002011823.1 or IG3_RS04735) or IG3_RS04725

13. trans-pentaprenyltranstransferase, EC 2.5.1.90
   Isopentenyl diphosphate + all-trans-Pentaprenyl diphosphate → all-trans-Hexaprenyl diphosphate + Diphosphate  (cytosol)
   Genes: (IG3_RS04735 or WP_002011823.1) or IG3_RS04725

14. trans-hexaprenyltranstransferase, EC 2.5.1.30
   all-trans-Hexaprenyl diphosphate + Isopentenyl diphosphate → all-trans-Heptaprenyl diphosphate + Diphosphate  (cytosol)
   Genes: (IG3_RS04735 or WP_002011823.1) and IG3_RS04725

15. all-trans-Heptaprenyltransferase, EC 2.5.1.90
   all-trans-Heptaprenyl diphosphate + Isopentenyl diphosphate → all-trans-Octaprenyl diphosphate + Diphosphate  (cytosol)

16. prenyl transferase, EC 2.5.1.30
   Farnesyl diphosphate + 4 Isopentenyl diphosphate → all-trans-Heptaprenyl diphosphate + 4 Diphosphate  (cytosol)

17. isopentenyl-diphosphateNAD(P)+ oxidoreductase, EC 1.17.1.2
   1-hydroxy-2-methyl-2-(E)-butenyl 4-diphosphate + H+ + NADPH → H2O + Isopentenyl diphosphate + NADP+  (cytosol)
   Genes: WP_002138369.1 or IG3_RS19255

18. S-prenyl-L-cysteine:oxygen oxidoreductase
   H2O + O2 + Prenyl-L-cysteine → L-cysteine + Hydrogen peroxide + Prenal  (cytosol)
   Genes: WP_002135601.1